Caprolactam degradation in Toxoplasma gondii ME49
Subsystem of Model Exported from COBRA Toolbox (BioSystemsUM/merlinv4_paper), a genome-scale metabolic model of Toxoplasma gondii ME49. It holds 5 reactions and 11 genes.

1. Cyclohexanone,NADPH:oxygen oxidoreductase (6-hydroxylating 1,2-lactonizing) (R02231)
   NADPH + Oxygen + H+ + Cyclohexanone <=> H2O + NADP+ + epsilon-Caprolactone  (unknownCompartment1)
   Genes: LSD1
   Note: Included by getKEGGModelForOrganism (using HMMs)

2. epsilon-Caprolactone lactonohydrolase (R03751)
   H2O + epsilon-Caprolactone <=> 6-Hydroxyhexanoic acid  (unknownCompartment1)
   Genes: TGME49_238200 or TGME49_289580 or TGME49_250360
   Note: Included by getKEGGModelForOrganism (using HMMs)

3. 6-Hydroxyhexanoate:NADP+ oxidoreductase (R05231)
   NADP+ + 6-Hydroxyhexanoic acid <=> NADPH + H+ + Adipate semialdehyde  (unknownCompartment1)
   Genes: TGME49_273920 or TGME49_281620
   Note: Included by getKEGGModelForOrganism (using HMMs)

4. (3S)-3-hydroxyacyl-CoA hydro-lyase (R06942)
   H2O + 5-Carboxy-2-pentenoyl-CoA <=> (3S)-3-Hydroxyadipyl-CoA  (unknownCompartment1)
   Genes: TGME49_232090 or TGME49_317705 or TGME49_310830 or TGME49_202140 or TGME49_242390
   Note: Included by getKEGGModelForOrganism (using HMMs)

5. (S)-3-hydroxyacyl-CoA:NAD+ oxidoreductase (R06941)
   NAD+ + (3S)-3-Hydroxyadipyl-CoA <=> NADH + H+ + 3-Oxoadipyl-CoA  (unknownCompartment1)
   Genes: TGME49_232090 or TGME49_317705 or TGME49_310830 or TGME49_202140 or TGME49_242390
   Note: Included by getKEGGModelForOrganism (using HMMs)